One subsystem of Fischerella-sp-NIES-3754 (paromita98/RECONSTRUCTION-OF-GENOME-SCALE-METABOLIC-MODEL), a genome-scale metabolic model of an organism or community that the file does not name: 3 reactions and 1 gene.

1. 1-O-sinapoyl-beta-D-glucose:1-O-sinapoyl-beta-D-glucose 1-O-sinapoyltransferase, EC 2.3.1.103
   2 1-O-Sinapoyl-beta-D-glucose <-> D-Glucose + 1,2-Bis-O-sinapoyl-beta-D-glucoside  (cytosol)
   Genes: NZ_AP017305_1_113897_112161
   KEGG R00063; MetaNetX MNXR106369

2. 1-O-sinapoyl-beta-D-glucose:1-O-sinapoyl-beta-D-glucose 1-O-sinapoyltransferase, EC 2.3.1.103
   2 1-O-Sinapoyl-beta-D-glucose <-> 1,2-Bis-O-sinapoyl-beta-D-glucoside + beta-D-Glucose  (cytosol)
   Genes: NZ_AP017305_1_113897_112161

3. 1-O-sinapoyl-beta-D-glucose:1-O-sinapoyl-beta-D-glucose 1-O-sinapoyltransferase, EC 2.3.1.103
   2 1-O-Sinapoyl-beta-D-glucose <-> 1,2-Bis-O-sinapoyl-beta-D-glucoside + ALPHA-D-GLUCOSE  (cytosol)
   Genes: NZ_AP017305_1_113897_112161

Subsystem: sinapate ester biosynthesis